Path2Models BMID000000142158: Monoterpenoid biosynthesis
Organism: Meiothermus ruber (strain ATCC 35948 / DSM 1279 / VKM B-1258 / 21)
2 reactions.
The model assigns no subsystems; reactions are grouped by the KEGG pathway of their KEGG reaction, so a group may be only a fragment of its pathway. Arrows are two-way because the pipeline did not curate directions.

1. geranyl-diphosphate diphosphate-lyase [(3S)-linalool-forming] (MNXR57240_i), EC 4.2.3.-, 4.2.3.25
   Geranyl diphosphate + H2O <=> diphosphate(3-) + (S)-linalool  (intracellular)
   KEGG R07631

2. geranyl-diphosphate diphosphate-lyase [(3R)-linalool-forming] (MNXR57241_i), EC 4.2.3.26
   Geranyl diphosphate + H2O <=> diphosphate(3-) + (R)-linalool  (intracellular)
   KEGG R07632